Biotin metabolism in Pseudomonas fluorescens (strain Pf0-1)
Subsystem of Path2Models BMID000000141144, a genome-scale metabolic model of Pseudomonas fluorescens (strain Pf0-1). It holds 18 reactions and 22 genes.
The model assigns no subsystems; reactions are grouped by the KEGG pathway of their KEGG reaction, so a group may be only a fragment of its pathway. Arrows are two-way because the pipeline did not curate directions.

1. Biotinyl-5'-AMP:apo-[carboxylase] ligase (AMP-forming) (MNXR48741_i), EC 6.3.4.10, 6.3.4.11, 6.3.4.15, 6.3.4.9
   H(+) + AMP + Holo-[carboxylase] <=> biotinyl-5'-AMP + Apo-[carboxylase]  (intracellular)
   Genes: Pfl01_5096
   KEGG R05145

2. biotin:CoA ligase (AMP-forming) (MNXR934_i), EC 6.2.1.11, 6.3.4.10, 6.3.4.11, 6.3.4.15, 6.3.4.9
   H(+) + ATP + biotin <=> diphosphate(3-) + biotinyl-5'-AMP  (intracellular)
   Genes: Pfl01_5096
   KEGG R01074

3. 6-Carboxyhyxanoate:CoA ligase (AMP-forming) (MNXR1141_i), EC 6.2.1.14
   diphosphate(3-) + AMP + pimeloyl-CoA(5-) <=> CoA + pimelate(2-) + ATP  (intracellular)
   Genes: MetaCyc_GJBD_5264_MONOMER
   KEGG R03209

4. 7,8-Diaminononanoate:carbon-dioxide cyclo-ligase (MNXR1455_i), EC 6.3.3.3
   3 H(+) + dethiobiotin(1-) + ADP + phosphate <=> 7,8-diaminononanoate cation + CO(2) + ATP  (intracellular)
   Genes: Pfl01_5172 or MetaCyc_GJBD_5261_MONOMER
   KEGG R03182

5. 6-Carboxyhexanoyl-CoA:L-alanine C-carboxyhexanoyltransferase (decarboxylating) (MNXR733_i), EC 2.3.1.47
   H(+) + L-alanine zwitterion + pimeloyl-CoA(5-) <=> 8-amino-7-oxononanoic acid zwitterion + CoA + CO(2)  (intracellular)
   Genes: Pfl01_5175 or MetaCyc_GJBD_5264_MONOMER
   KEGG R03210

6. S-Adenosyl-L-methionine:8-amino-7-oxononanoate aminotransferase (MNXR700_i), EC 2.6.1.62
   8-amino-7-oxononanoic acid zwitterion + S-adenosyl-L-methionine <=> 7,8-diaminononanoate cation + S-adenosyl-4-methylthio-2-oxobutanoate  (intracellular)
   Genes: Pfl01_5287 or MetaCyc_GJBD_5376_MONOMER
   KEGG R03231

7. RXN-11484.c (MNXR61376_i), EC 2.3.1.47
   8-amino-7-oxononanoic acid zwitterion + CO(2) + holo-[acyl-carrier protein] <=> Pimelyl-[acyl-carrier protein] + L-alanine zwitterion  (intracellular)
   Genes: Pfl01_5175
   KEGG R10124

8. pimelyl-[acyl-carrier protein] methyl ester hydrolase (MNXR9407_i), EC 3.1.1.85
   Pimelyl-[acyl-carrier protein] + methanol <=> Pimelyl-[acyl-carrier protein] methyl ester + H2O  (intracellular)
   Genes: Pfl01_5174
   KEGG R09725

9. pimelyl-[acyl-carrier protein]-methyl-ester:NADP+ oxidoreductase (MNXR61374_i), EC 1.3.1.10
   H(+) + NADPH + Enoylpimeloyl-[acp] methyl ester <=> Pimelyl-[acyl-carrier protein] methyl ester + NADP(+)  (intracellular)
   Genes: Pfl01_2177
   KEGG R10122

10. 3-hydroxyglutaryl-[acp]-methyl-ester:NADP+ oxidoreductase (MNXR61368_i), EC 1.1.1.100
   H(+) + NADPH + 3-Ketoglutaryl-[acp] methyl ester <=> NADP(+) + 3-Hydroxyglutaryl-[acp] methyl ester  (intracellular)
   Genes: Pfl01_0423 or Pfl01_0655 or Pfl01_1753 or Pfl01_4157 or Pfl01_4505
   KEGG R10116

11. 3-hydroxyglutaryl-[acp]-methyl-ester hydro-lyase (MNXR61369_i), EC 4.2.1.59
   H2O + Enoylglutaryl-[acp] methyl ester <=> 3-Hydroxyglutaryl-[acp] methyl ester  (intracellular)
   Genes: Pfl01_1112
   KEGG R10117

12. glutaryl-[acp]-methyl-ester:NADP+ oxidoreductase (MNXR61370_i), EC 1.3.1.10
   H(+) + NADPH + Enoylglutaryl-[acp] methyl ester <=> NADP(+) + Glutaryl-[acp] methyl ester  (intracellular)
   Genes: Pfl01_2177
   KEGG R10118

13. glutaryl-[acp]-methyl-ester:malonyl-[acyl-carrier protein] C-acyltransferase (decarboxylating) (MNXR61371_i), EC 2.3.1.179, 2.3.1.41
   CO(2) + holo-[acyl-carrier protein] + 3-Ketopimeloyl-[acp] methyl ester <=> carboxyacetyl-[acyl-carrier protein] + Glutaryl-[acp] methyl ester  (intracellular)
   Genes: Pfl01_0425 or Pfl01_4213 or Pfl01_0422 or Pfl01_4038 or Pfl01_4155
   KEGG R10119

14. S-adenosyl-L-methionine:malonyl-CoA O-methyltransferase (MNXR61181_i), EC 2.1.1.197
   H(+) + S-adenosyl-L-homocysteine + Malonyl-[acp] methyl ester <=> S-adenosyl-L-methionine + carboxyacetyl-[acyl-carrier protein]  (intracellular)
   Genes: Pfl01_5173
   KEGG R09543

15. dethiobiotin:sulfur sulfurtransferase (MNXR59220_i), EC 2.8.1.6
   2 H(+) + dethiobiotin(1-) + 2 S-adenosyl-L-methionine + 2 e(-) + a sulfur acceptor <=> biotin + 2 5'-deoxyadenosine + 2 L-methionine zwitterion  (intracellular)
   Genes: Pfl01_5176
   KEGG R01078

16. malonyl-[acyl-carrier protein]-methyl-ester:malonyl-[acyl-carrier protein] C-acyltransferase (MNXR61367_i), EC 2.3.1.179, 2.3.1.41
   CO(2) + holo-[acyl-carrier protein] + 3-Ketoglutaryl-[acp] methyl ester <=> carboxyacetyl-[acyl-carrier protein] + Malonyl-[acp] methyl ester  (intracellular)
   Genes: Pfl01_0425 or Pfl01_4213 or Pfl01_0422 or Pfl01_4038 or Pfl01_4155
   KEGG R10115

17. 3-hydroxypimeloyl-[acp]-methyl-ester:NADP+ oxidoreductase (MNXR61372_i), EC 1.1.1.100
   H(+) + NADPH + 3-Ketopimeloyl-[acp] methyl ester <=> NADP(+) + 3-Hydroxypimeloyl-[acp] methyl ester  (intracellular)
   Genes: Pfl01_0423 or Pfl01_0655 or Pfl01_1753 or Pfl01_4157 or Pfl01_4505
   KEGG R10120

18. 3-hydroxypimeloyl-[acp]-methyl-ester hydro-lyase (MNXR61373_i), EC 4.2.1.59
   H2O + Enoylpimeloyl-[acp] methyl ester <=> 3-Hydroxypimeloyl-[acp] methyl ester  (intracellular)
   Genes: Pfl01_1112
   KEGG R10121

Genes: Pfl01_5096, Pfl01_5176, Pfl01_5172, MetaCyc_GJBD_5261_MONOMER, Pfl01_5287, MetaCyc_GJBD_5376_MONOMER, Pfl01_5175, MetaCyc_GJBD_5264_MONOMER, Pfl01_5174, Pfl01_5173, Pfl01_0423, Pfl01_0655, Pfl01_1753, Pfl01_4157, Pfl01_4505, Pfl01_1112, Pfl01_2177, Pfl01_0425, Pfl01_4213, Pfl01_0422, Pfl01_4038, Pfl01_4155